Phenylalanine metabolism in Streptococcus pyogenes NZ131
Subsystem of 471876.6 (emmamglass/PATHGENN), a genome-scale metabolic model of Streptococcus pyogenes NZ131. It holds 9 reactions and 12 genes.
The model file names no subsystems; reactions are grouped by the subsystem or pathway that their identifiers have in BiGG, VMH, KEGG or MetaCyc, so a group may be only a fragment of its pathway.
The model names genes by KEGG entries, such as vei:Veis_0353. These are probably homologs, not this organism's own genes.

1. 2-phenylacetamide amidohydrolase, EC 3.5.1.4
   2-Phenylacetamide + H2O + H+ ⇌ PACT + NH3  (cytosol)
   Genes: vei:Veis_0353 or soz:Spy49_0714 or lagg:B0E33_10030

2. Phenylacetate-Coa Ligase, EC 6.2.1.30
   ATP + CoA + PACT → PPi + AMP + 2 H+ + Phenylacetyl-CoA  (cytosol)
   Genes: dalk:DSCA_28400 or dwd:DSCW_47150 or dba:Dbac_1405

3. R09840, EC 3.1.2.-
   Phenylacetyl-CoA + H2O → 2-phenylacetate + CoA + H+  (cytosol)
   Genes: aarg:Aargi30884_27200

4. trans-Cinnamate,NADH:oxygen oxidoreductase (2,3-hydroxylating), EC 1.14.12.19
   (E)-Cinnamate + NADH + O2 + H+ → cis-3-(3-Carboxyethenyl)-3,5-cyclohexadiene-1,2-diol + NAD  (cytosol)
   Genes: ffa:FFWV33_14990

5. 3-phenylpropanoate,NADH:oxygen oxidoreductase (2,3-hydroxylating), EC 1.14.12.19
   Phenylpropanoate + NADH + O2 + H+ → cis-3-(3-carboxyethyl)-3,5-cyclohexadiene-1,2-diol + NAD  (cytosol)
   Genes: ffa:FFWV33_14990

6. Caffeoyl-CoA O-methyltransferase, EC 2.1.1.104
   Caffeoyl-CoA + S-Adenosyl-L-methionine ⇌ Feruloyl-CoA + S-Adenosyl-homocysteine + H+  (cytosol)
   Genes: bsto:C0V70_03435

7. Acetaldehyde Dehydrogenase (Acetylating), EC 1.2.1.10
   NAD + CoA + Acetaldehyde ⇌ NADH + Acetyl-CoA + H+  (cytosol)
   Genes: soz:Spy49_0038

8. 2,3-Dehydroadipyl-Coa Hydratase, EC 4.2.1.17
   (3S)-3-Hydroxyadipyl-CoA ⇌ 5-Carboxy-2-pentenoyl-CoA + H2O  (cytosol)
   Genes: dex:HWD60_13890

9. Phenylalanine Transaminase, EC 2.6.1.1, 2.6.1.5, 2.6.1.57
   L-Glutamate + Phenylpyruvate ⇌ 2-Oxoglutarate + L-Phenylalanine  (cytosol)
   Genes: mdv:C5Q96_00430